One subsystem of Streptomyces coelicolor A3(2) (jmcamza/biotech-strains-gems), a genome-scale metabolic model of Streptomyces coelicolor: 4 reactions and 2 genes.
The model file names no subsystems; reactions are grouped by the subsystem or pathway that their identifiers have in BiGG, VMH, KEGG or MetaCyc, so a group may be only a fragment of its pathway.

1. 4 hydroxyphenylacetate 3 monooxygenase nadh, EC 1.14.14.9
   H+ + NADH + O2 + 4-Hydroxyphenylacetate => H2O + NAD+ + 3-4-Dihydroxyphenylacetate  (cytosol)
   Genes: NP_625569.1

2. 3 4 dihydroxyphenylacetate 2 3 dioxygenase, EC 1.13.11.15
   O2 + 3-4-Dihydroxyphenylacetate => H+ + 2-Hydroxy-5-carboxymethylmuconate-Semialdehyde  (cytosol)

3. 4 carboxy 2 hydroxymuconate 6 semialdehyde dehydrogenase, EC 1.2.1.60
   H2O + NAD+ + 2-Hydroxy-5-carboxymethylmuconate-Semialdehyde => 2 H+ + NADH + 5-Carboxymethyl-2-hydroxymuconate  (cytosol)

4. 5 carboxy 2 oxohept 3 enedioate decarboxylation
   H+ + 5-Carboxy-2-oxohept-3-enedioate => CO2 + 2-Hydroxyhepta-2-4-dienedioate  (cytosol)
   Genes: NP_624669.1

Genes: NP_625569.1, NP_624669.1

Subsystem: 4 hydroxyphenylacetate catabolism